A KEGG organism pathway
Organism: Streptococcus sp. KHUD_012
The steps and any description are KEGG's general ones. This genome's genes are matched to them by orthology.
Only part of this genome's gene assignments is listed here.

## Reactions
  2-Dehydro-3-deoxy-D-arabino-heptonate 7-phosphate => 3-Dehydroquinate. 2-Dehydro-3-deoxy-D-arabino-heptonate 7-phosphate <=> 3-Dehydroquinate + Orthophosphate (R03083, EC 4.2.3.4). Catalysed by 3-dehydroquinate synthase: aroB (ABVF55_06975).

The pathway described above: Phenylalanine, tyrosine and tryptophan biosynthesis - Streptococcus sp. KHUD_012
KEGG pathway stkd00400
Class: Metabolism > Amino acid metabolism
